One subsystem of output_orthofinder_from_ec042 (PaulineGHG/aucomana), a genome-scale metabolic model of an organism or community that the file does not name: 3 reactions and 8 genes.

1. putative acetolactate synthase isozyme I small subunit (partial)
   H+ + 2 pyruvate → (S)-2-acetolactate + CO2  (cytosol)
   Genes: (SF0072) or (SF3843) or (SF0073) or (SF3844) or (SF3790) or (SF3791)

2. ketol-acid reductoisomerase
   (S)-2-acetolactate + NADPH + H+ → (2R)-2,3-dihydroxy-3-methylbutanoate + NADP+  (cytosol)
   Genes: SF3848

3. dihydroxy-acid dehydratase
   (2R)-2,3-dihydroxy-3-methylbutanoate → H2O + 3-methyl-2-oxobutanoate  (cytosol)
   Genes: SF3846

Genes: SF3848, SF0072, SF3843, SF0073, SF3844, SF3790, SF3791, SF3846

Subsystem: pyruvate fermentation to isobutanol (engineered)